One subsystem of iYali4_corr (SysBioChalmers/Yarrowia_Multifactor), a genome-scale metabolic model of Yarrowia lipolytica CLIB122: 7 reactions and 9 genes.

- H2O[er] + 6-(N-acetyl-alpha-D-glucosaminyl)-1-phosphatidyl-1D-myo-inositol[er] ⇌ H+_p+1[er] + 6-(alpha-D-glucosaminyl)-1-phosphatidyl-1D-myo-inositol[er] + acetate[er]. GPI-anchor assembly, step 2, encoded by YALI0E21934g.
- 6-(alpha-D-glucosaminyl)-1-phosphatidyl-1D-myo-inositol[er] + palmitoyl-CoA[er] ⇌ 6-(alpha-D-glucosaminyl)-O-acyl-1-phosphatidyl-1D-myo-inositol[er] + coenzyme A[er]. acylation of GPI inositol at 2 position, GPI-anchor assembly, step 3, encoded by YALI0C23793g.
- 6-(alpha-D-glucosaminyl)-O-acyl-1-phosphatidyl-1D-myo-inositol[er] + dolichyl D-mannosyl phosphate_C26H47O9P(C5H8)n[er] ⇌ dolichyl phosphate_C20H37O4P(C5H8)n[er] + 6-O-[alpha-D-mannosyl-(1-4)-alpha-D-glucosaminyl]-O-acyl-1-phosphatidyl-1D-myo-inositol[er]. GPI-anchor assembly, step 5, encoded by YALI0A20922g and YALI0E17391g.
- dolichyl D-mannosyl phosphate_C26H47O9P(C5H8)n[er] + 6-O-{2-O-[(2-aminoethyl)phosphoryl]-alpha-D-mannosyl-(1-4)-alpha-D-glucosaminyl}-O-acyl-1-phosphatidyl-1D-myo-inositol[er] ⇌ dolichyl phosphate_C20H37O4P(C5H8)n[er] + 6-O-{alpha-D-mannosyl-(1-6)-2-O-[(2-aminoethyl)phosphoryl]-alpha-D-mannosyl-(1-4)-alpha-D-glucosaminyl}-O-acyl-1-phosphatidyl-1D-myo-inositol[er]. GPI-anchor assembly, step 7, encoded by YALI0F11649g.
- dolichyl D-mannosyl phosphate_C26H47O9P(C5H8)n[er] + 6-O-{alpha-D-mannosyl-(1-6)-2-O-[(2-aminoethyl)phosphoryl]-alpha-D-mannosyl-(1-4)-alpha-D-glucosaminyl}-O-acyl-1-phosphatidyl-1D-myo-inositol[er] ⇌ 6-O-{alpha-D-mannosyl-(1-2)-alpha-D-mannosyl-(1-6)-2-O-[(2-aminoethyl)phosphoryl]-alpha-D-mannosyl-(1-4)-alpha-D-glucosaminyl}-O-acyl-1-phosphatidyl-1D-myo-inositol[er]. GPI-anchor assembly, step 8, encoded by YALI0D04202g.
- phosphatidylethanolamine[er] + 6-O-{alpha-D-mannosyl-(1-2)-alpha-D-mannosyl-(1-6)-2-O-[(2-aminoethyl)phosphoryl]-alpha-D-mannosyl-(1-4)-alpha-D-glucosaminyl}-O-acyl-1-phosphatidyl-1D-myo-inositol[er] ⇌ 6-[6-(2-aminoethylphosphoryl)-alpha-mannosyl-(1-6)-2-(2-aminoethylphosphoryl)-alpha-mannosyl-(1-6)-alpha-2-(2-aminoethylphosphoryl)mannosyl-(1-4)-alpha-glucosaminyl]-O-acyl-1-phosphatidyl-1D-myo-inositol[er] + diglyceride[er]. GPI-anchor assembly, step 9, encoded by YALI0E03960g or YALI0E12089g.
- 6-O-[alpha-D-mannosyl-(1-4)-alpha-D-glucosaminyl]-O-acyl-1-phosphatidyl-1D-myo-inositol[er] + phosphatidylethanolamine[er] ⇌ 6-O-{2-O-[(2-aminoethyl)phosphoryl]-alpha-D-mannosyl-(1-4)-alpha-D-glucosaminyl}-O-acyl-1-phosphatidyl-1D-myo-inositol[er]. GPI-anchor assembly, step 6, encoded by YALI0F20570g.

Genes: YALI0C23793g, YALI0E21934g, YALI0A20922g, YALI0E17391g, YALI0F20570g, YALI0F11649g, YALI0D04202g, YALI0E03960g, YALI0E12089g

Subsystem: Glycosylphosphatidylinositol (GPI)-anchor biosynthesis